Valine, leucine and isoleucine degradation in an organism or community that the file does not name
Subsystem of SRR9274786.asm1 (Gibbons-Lab/2021_microbiome_course_data), a genome-scale metabolic model of an organism or community that the file does not name. It holds 8 reactions and 8 genes.
The model file names no subsystems; reactions are grouped by the subsystem or pathway that their identifiers have in BiGG, VMH, KEGG or MetaCyc, so a group may be only a fragment of its pathway.

1. 2 Methylprop 2 enoyl CoA  2 Methylbut 2 enoyl CoA (ECOAH9ir), EC 4.2.1.17
   Trans-2-Methylbut-2-enoyl-CoA + H2O → (S)-3-Hydroxy-2-methylbutyryl-CoA  (cytosol)
   Genes: k141_23_16
   Rhea 31119, 31120; KEGG R04204; MetaNetX MNXR97894

2. 3 hydroxyacyl CoA dehydrogenase  2 Methylacetoacetyl CoA (HACD9), EC 1.1.1.178, 1.1.1.35
   (S)-3-Hydroxy-2-methylbutyryl-CoA + NAD+ ⇌ 2-Methyl-3-acetoacetyl-CoA + H+ + NADH  (cytosol)
   Genes: k141_145_2
   Rhea 13281, 13282; KEGG R04203; MetaNetX MNXR100550

3. 2-Methylacetyl-CoA thiolase (MACCOAT), EC 2.3.1.16, 2.3.1.9
   2-Methyl-3-acetoacetyl-CoA + CoA → Acetyl-CoA + Propanoyl-CoA  (cytosol)
   Rhea 30719, 30720; KEGG R00927; MetaNetX MNXR95195

4. Methylcrotonoyl-CoA carboxylase (MCCC), EC 6.4.1.4
   3-Methylbut-2-enoyl-CoA + ATP + Bicarbonate → 3-Methylglutaconyl-CoA + ADP + H+ + Phosphate  (cytosol)
   Genes: k141_302_16 or (k141_302_16 and k141_302_18)
   KEGG R04138; MetaNetX MNXR101411

5. Methylglutaconyl-CoA hydratase (MGCH), EC 4.2.1.18
   3-Methylglutaconyl-CoA + H2O ⇌ Hydroxymethylglutaryl CoA  (cytosol)
   MetaNetX MNXR101513

6. 2-oxoisovalerate dehydrogenase (acylating; 4-methyl-2-oxopentaoate) (OIVD1r), EC 1.2.1.25
   4-Methyl-2-oxopentanoate + CoA + NAD+ ⇌ CO2 + Isovaleryl-CoA + NADH  (cytosol)
   Genes: (k141_245_18 and k141_422_3) or (k141_422_2 and k141_422_3) or (k141_422_3 and k141_99_2) or (k141_245_18 and k141_422_2 and k141_422_3) or (k141_422_2 and k141_422_3 and k141_99_2)
   Rhea 25177, 25178; KEGG R01651; MetaNetX MNXR102172

7. 2-oxoisovalerate dehydrogenase (acylating; 3-methyl-2-oxobutanoate) (OIVD2), EC 1.2.1.25
   3-Methyl-2-oxobutanoate + CoA + NAD+ → CO2 + Isobutyryl-CoA + NADH  (cytosol)
   Genes: (k141_245_18 and k141_422_3) or (k141_422_2 and k141_422_3) or (k141_422_3 and k141_99_2) or (k141_245_18 and k141_422_2 and k141_422_3) or (k141_422_2 and k141_422_3 and k141_99_2)
   Rhea 13997, 13998; KEGG R01210; MetaNetX MNXR102173

8. 2-oxoisovalerate dehydrogenase (acylating; 3-methyl-2-oxopentanoate) (OIVD3), EC 1.2.1.25
   (S)-3-Methyl-2-oxopentanoate + CoA + NAD+ → 2-Methylbutanoyl-CoA + CO2 + NADH  (cytosol)
   Genes: (k141_245_18 and k141_422_3) or (k141_422_2 and k141_422_3) or (k141_422_3 and k141_99_2) or (k141_245_18 and k141_422_2 and k141_422_3) or (k141_422_2 and k141_422_3 and k141_99_2)
   Rhea 30907, 30908; MetaNetX MNXR102174